Fatty acid synthesis in an organism or community that the file does not name (part 1 of 2)
Subsystem of universal_model_io (krotlkpt/D_glgC_FBA), a genome-scale metabolic model of an organism or community that the file does not name. It holds 277 reactions.
The model file names no subsystems; reactions are grouped by the subsystem or pathway that their identifiers have in BiGG, VMH, KEGG or MetaCyc, so a group may be only a fragment of its pathway.

- 14 H+ + Isobutyryl-CoA + 5 Malonyl CoA C24H33N7O19P3S + 10 NADPH -> 5 CO2 + 6 CoA + Fatty acid (Iso-C14:0) + 4 H2O + 10 NADP+ in the cytosol. B-ketoacyl synthetase (Iso-C14:0) (EC 2.3.1.41), no gene assigned.
- 17 H+ + Isovaleryl-CoA + 6 Malonyl CoA C24H33N7O19P3S + 12 NADPH -> 6 CO2 + 7 CoA + Fatty acid (Iso-C17:0) + 5 H2O + 12 NADP+ in the cytosol. B-ketoacyl synthetase (Iso-C17:0) (EC 2.3.1.41), no gene assigned.
- Acetyl-CoA + 23 H+ + 8 Malonyl CoA C24H33N7O19P3S + 16 NADPH -> 8 CO2 + 9 CoA + 7 H2O + 16 NADP+ + Octadecanoate (n-C18:0) in the cytosol. B-ketoacyl synthetase (octadecanoate) (EC 2.3.1.41), no gene assigned.
- Acetyl-CoA + 22 H+ + 8 Malonyl CoA C24H33N7O19P3S + 15 NADPH -> 8 CO2 + 9 CoA + 7 H2O + 15 NADP+ + Octadecenoate (n-C18:1) in the cytosol. B-ketoacyl synthetase (n-C18:1), no gene assigned.
- 14 H+ + Isovaleryl-CoA + 5 Malonyl CoA C24H33N7O19P3S + 10 NADPH -> 5 CO2 + 6 CoA + Fatty acid (Iso-C15:0) + 4 H2O + 10 NADP+ in the cytosol. B-ketoacyl synthetase (Iso-C15:0) (EC 2.3.1.41), no gene assigned.
- 2-Methylbutanoyl-CoA + 14 H+ + 5 Malonyl CoA C24H33N7O19P3S + 10 NADPH -> 5 CO2 + 6 CoA + Fatty acid (Anteiso-C15:0) + 4 H2O + 10 NADP+ in the cytosol. B-ketoacyl synthetase (Anteiso-C15:0) (EC 2.3.1.41), no gene assigned.
- 16 H+ + Isobutyryl-CoA + 6 Malonyl CoA C24H33N7O19P3S + 11 NADPH -> 6 CO2 + 7 CoA + Fatty acid (Iso-C16:1) + 5 H2O + 11 NADP+ in the cytosol. B-ketoacyl synthetase (Iso-C16:1) (EC 2.3.1.41), no gene assigned.
- 17 H+ + Isobutyryl-CoA + 6 Malonyl CoA C24H33N7O19P3S + 12 NADPH -> 6 CO2 + 7 CoA + Fatty acid (iso-C16:0) + 5 H2O + 12 NADP+ in the cytosol. B-ketoacyl synthetase (Iso-C16:0) (EC 2.3.1.41), no gene assigned.
- Acetyl-CoA + 19 H+ + 7 Malonyl CoA C24H33N7O19P3S + 13 NADPH -> 7 CO2 + 8 CoA + 6 H2O + Hexadecenoate (n-C16:1) + 13 NADP+ in the cytosol. B-ketoacyl synthetase (n-C16:1), no gene assigned.
- Acetoacetyl-ACP + 23 H+ + 7 Malonyl-[acyl-carrier protein] + 16 NADPH -> 7 Acyl carrier protein + 7 CO2 + 8 H2O + 16 NADP+ + Octadecanoyl-ACP (n-C18:0ACP) in the cytosol. C180SN, no gene assigned.
- 3 H+ + Malonyl-[acyl-carrier protein] + 2 NADPH + Octadecanoyl-ACP (n-C18:0ACP) -> Acyl carrier protein + Eicosanoyl-ACP (n-C20:0) + CO2 + H2O + 2 NADP+ in the cytosol. Fatty acid biosynthesis (n-C20:0), no gene assigned.
- Eicosanoyl-ACP (n-C20:0) + 3 H+ + Malonyl-[acyl-carrier protein] + 2 NADPH -> Acyl carrier protein + Docosanoyl-ACP (n-C22:0) + CO2 + H2O + 2 NADP+ in the cytosol. Fatty acid biosynthesis (n-C22:0), no gene assigned.
- Docosanoyl-ACP (n-C22:0) + 3 H+ + Malonyl-[acyl-carrier protein] + 2 NADPH -> Acyl carrier protein + CO2 + H2O + Tetracosanoyl-ACP (n-C24:0) + 2 NADP+ in the cytosol. Fatty acid biosynthesis (n-C24:0), no gene assigned.
- Eicosanoyl-ACP (n-C20:0) + 2 H+ + Malonyl-[acyl-carrier protein] + NADPH -> Acyl carrier protein + Dosa-11-enoyl-ACP (n-C20:1) + CO2 + H2O + NADP+ in the cytosol. Fatty acid biosynthesis (n-C22:1), no gene assigned.
- 2 H+ + Malonyl-[acyl-carrier protein] + NADPH + Octadecanoyl-ACP (n-C18:0ACP) -> Acyl carrier protein + Cis-eicosa-11-enoyl-[acyl-carrier protein] (n-C20:1) + CO2 + H2O + NADP+ in the cytosol. Fatty acid biosynthesis (n-C20:1), no gene assigned.
- Acetoacetyl-ACP + 11 H+ + 3 Malonyl-[acyl-carrier protein] + 8 NADPH -> 3 Acyl carrier protein + 3 CO2 + Decanoyl-ACP (n-C10:0ACP) + 4 H2O + 8 NADP+ in the cytosol. Fatty acid biosynthesis (n-C10:0), no gene assigned.
- Decanoyl-ACP (n-C10:0ACP) + 3 H+ + Malonyl-[acyl-carrier protein] + 2 NADPH -> Acyl carrier protein + CO2 + Dodecanoyl-ACP (n-C12:0ACP) + H2O + 2 NADP+ in the cytosol. Fatty acid biosynthesis (n-C12:0), no gene assigned.
- Dodecanoyl-ACP (n-C12:0ACP) + 2 H+ + Malonyl-[acyl-carrier protein] + NADPH -> Acyl carrier protein + CO2 + H2O + NADP+ + Cis-tetradec-7-enoyl-[acyl-carrier protein] (n-C14:1) in the cytosol. Fatty acid biosynthesis (n-C14:1), no gene assigned.
- Dodecanoyl-ACP (n-C12:0ACP) + 3 H+ + Malonyl-[acyl-carrier protein] + 2 NADPH -> Acyl carrier protein + CO2 + H2O + Myristoyl-ACP (n-C14:0ACP) + 2 NADP+ in the cytosol. Fatty acid biosynthesis (n-C14:0), no gene assigned.
- 3 H+ + Malonyl-[acyl-carrier protein] + Myristoyl-ACP (n-C14:0ACP) + 2 NADPH -> Acyl carrier protein + CO2 + H2O + 2 NADP+ + Palmitoyl-ACP (n-C16:0ACP) in the cytosol. Fatty acid biosynthesis (n-C16:0), no gene assigned.
- 2 H+ + Malonyl-[acyl-carrier protein] + NADPH + Palmitoyl-ACP (n-C16:0ACP) -> (R)-3-Hydroxyoctadecanoyl-[acyl-carrier protein] + Acyl carrier protein + CO2 + NADP+ in the cytosol. 3-hydroxy-octadecanoyl-ACP synthesis, no gene assigned.
- 3 H+ + Malonyl-[acyl-carrier protein] + 2 NADPH + Palmitoyl-ACP (n-C16:0ACP) -> Acyl carrier protein + CO2 + H2O + 2 NADP+ + Octadecanoyl-ACP (n-C18:0ACP) in the cytosol. Fatty acid biosynthesis (n-C18:0), no gene assigned.
- 2 H+ + Malonyl-[acyl-carrier protein] + NADPH + Palmitoyl-ACP (n-C16:0ACP) -> Acyl carrier protein + CO2 + H2O + NADP+ + Cis-octadec-11-enoyl-[acyl-carrier protein] (n-C18:1) in the cytosol. Fatty acid biosynthesis (n-C18:1), no gene assigned.
- S-Adenosyl-L-methionine + Cis-octadec-11-enoyl-[acyl-carrier protein] (n-C18:1) -> S-Adenosyl-L-homocysteine + 19 carbon cyclopropane-ACP + H+ in the cytosol. C190cSN, no gene assigned.
- H+ + Malonyl-[acyl-carrier protein] + Palmitoyl-ACP (n-C16:0ACP) -> Acyl carrier protein + CO2 + H2O + Octadecynoyl ACP n C182ACP C29H51N2O8PRS in the cytosol. Fatty acid biosynthesis (n-C18:2), no gene assigned.
- 2 H+ + Malonyl-[acyl-carrier protein] + Myristoyl-ACP (n-C14:0ACP) + NADPH -> Acyl carrier protein + CO2 + H2O + Cis-hexadec-9-enoyl-[acyl-carrier protein] (n-C16:1) + NADP+ in the cytosol. Fatty acid biosynthesis (n-C16:1), no gene assigned.
- 2 H+ + Malonyl-[acyl-carrier protein] + Myristoyl-ACP (n-C14:0ACP) + NADPH -> R-3-hydroxypalmitoyl-[acyl-carrier protein] + Acyl carrier protein + CO2 + NADP+ in the cytosol. 3-hydroxy-palmetoyl-ACP synthesis, no gene assigned.
- H2O + Stearoyl-CoA (n-C18:0CoA) -> CoA + H+ + Octadecanoate (n-C18:0) in the mitochondrion. RE0344 (EC 3.1.2.2), no gene assigned.
- Arachidyl coenzyme A + H+ + Malonyl CoA C24H33N7O19P3S -> 3-oxodocosanoyl-CoA(4-) + CO2 + CoA in the extracellular space. RE0569, no gene assigned.
- Trans-docos-2-enoyl-CoA + H+ + NADPH -> Docosanoyl Coenzyme A + NADP+ in the nucleus. RE0572 (EC 1.3.1.93), no gene assigned.
- Docosanoyl Coenzyme A + H+ + Malonyl CoA C24H33N7O19P3S -> 3-oxotetracosanoyl-CoA + CO2 + CoA in the nucleus. RE0573 (EC 2.3.1.199), no gene assigned.
- Docosanoyl Coenzyme A + H2O -> CoA + Behenate, Docosanoate + H+ in the mitochondrion. RE0578, no gene assigned.
- H2O + Lignocericyl coenzyme A -> CoA + H+ + Lignoceric acid in the mitochondrion. RE0579, no gene assigned.
- H+ + Malonyl CoA C24H33N7O19P3S + Palmitoyl-CoA (n-C16:0CoA) -> 3-Oxooctadecanoyl-CoA + CO2 + CoA in the endoplasmic reticulum. RE0580 (EC 2.3.1.199), no gene assigned.
- 3-Oxooctadecanoyl-CoA + H+ + NADPH -> 3-hydroxyoctadecanoyl-CoA(4-) + NADP+ in the endoplasmic reticulum. RE0581 (EC 1.1.1.211, 1.1.1.330), no gene assigned.
- H+ + Hexadecenoyl-CoA (n-C16:1CoA) + Malonyl CoA C24H33N7O19P3S -> 3-oxo-cis-9-octadecenoyl-CoA + CO2 + CoA in the cytosol. RE3241, no gene assigned.
- 3-oxo-cis-9-octadecenoyl-CoA + H+ + NADPH -> 3(S)-hydroxy-cis-9-octadecenoyl-CoA + NADP+ in the cytosol. RE3242, no gene assigned.
- 3(S)-hydroxy-cis-9-octadecenoyl-CoA -> Trans,cis-2,9-octadecadienoyl-CoA + H2O in the cytosol. RE3243, no gene assigned.
- Trans,cis-2,9-octadecadienoyl-CoA + H+ + NADPH -> NADP+ + Octadecenoyl-CoA (n-C18:1CoA) in the cytosol. RE3244, no gene assigned.
- H+ + Malonyl CoA C24H33N7O19P3S + Octadecenoyl-CoA (n-C18:1CoA) -> 3-oxo-11-cis-eicosenoyl-CoA + CO2 + CoA in the cytosol. RE3224, no gene assigned.
- 3-oxo-11-cis-eicosenoyl-CoA + H+ + NADPH -> 3(S)-hydroxy-11-cis-eicosenoyl-CoA + NADP+ in the cytosol. RE3227, no gene assigned.
- 3(S)-hydroxy-11-cis-eicosenoyl-CoA -> Trans,cis-2,11-eicosadienoyl-CoA + H2O in the cytosol. RE3228, no gene assigned.
- Trans,cis-2,11-eicosadienoyl-CoA + H+ + NADPH -> 11-cis-eicosenoyl-CoA + NADP+ in the cytosol. RE3229, no gene assigned.
- 11-cis-eicosenoyl-CoA + H+ + Malonyl CoA C24H33N7O19P3S -> 3-oxo-13cis-docosenoyl-CoA + CO2 + CoA in the cytosol. RE3225, no gene assigned.
- 3-oxo-13cis-docosenoyl-CoA + H+ + NADPH -> 3(S)-hydroxy-13cis-docosenoyl-CoA + NADP+ in the cytosol. RE3230, no gene assigned.
- 3(S)-hydroxy-13cis-docosenoyl-CoA -> Trans,cis-2,13-docosadienoyl-CoA + H2O in the cytosol. RE3231, no gene assigned.
- Trans,cis-2,13-docosadienoyl-CoA + H+ + NADPH -> Cis-13-docosenoyl-CoA + NADP+ in the cytosol. RE3232, no gene assigned.
- Cis-13-docosenoyl-CoA + H2O -> CoA + 13Z)-13-docosenoic acid + H+ in the cytosol. RE3239, no gene assigned.
- ATP C10H12N5O13P3 + CoA + 13Z)-13-docosenoic acid -> Cis-13-docosenoyl-CoA + AMP C10H12N5O7P + Diphosphate in the cytosol. Long-Chain-Fatty-Acid Coenzyme A Ligase, no gene assigned.
- Cis-13-docosenoyl-CoA + H+ + Malonyl CoA C24H33N7O19P3S -> 3-oxo-cis-15-tetracosaenoyl-CoA + CO2 + CoA in the cytosol. RE3226, no gene assigned.
- 3-oxo-cis-15-tetracosaenoyl-CoA + H+ + NADPH -> 3(S)-hydroxy-cis-15-tetracosaenoyl-CoA + NADP+ in the cytosol. RE3234, no gene assigned.
- 3(S)-hydroxy-cis-15-tetracosaenoyl-CoA -> Trans,cis-2,15-tetracosadienoyl-CoA + H2O in the cytosol. RE3235, no gene assigned.
- Trans,cis-2,15-tetracosadienoyl-CoA + H+ + NADPH -> NADP+ + Nervonyl coenzyme A in the cytosol. RE3236, no gene assigned.
- H2O + Nervonyl coenzyme A -> CoA + H+ + Nervonic acid in the cytosol. RE3237, no gene assigned.
- H+ + Malonyl CoA C24H33N7O19P3S + Nervonyl coenzyme A -> 3-Oxo-Hexacosenoyl Coenzyme A + CO2 + CoA in the cytosol. Very-Long-Chain 3-Oxoacyl Coenzyme A Synthase, no gene assigned.
- 3-Oxo-Hexacosenoyl Coenzyme A + H+ + NADPH -> 3(S)-Hydroxy-Hexacosenoyl Coenzyme A + NADP+ in the cytosol. Very-Long-Chain 3-Oxoacyl Coenzyme A Reductase, no gene assigned.
- 3(S)-Hydroxy-Hexacosenoyl Coenzyme A -> Trans,Cis-2,17-Hexacosadienoyl Coenzyme A + H2O in the cytosol. Very-Long-Chain (3R)-3-Hydroxyacyl Coenzyme A Dehydratase, no gene assigned.
- Trans,Cis-2,17-Hexacosadienoyl Coenzyme A + H+ + NADPH -> 17Z-Hexacosenoyl Coenzyme A + NADP+ in the cytosol. Very-Long-Chain Enoyl Coenzyme A Reductase, no gene assigned.
- 11-cis-eicosenoyl-CoA + H2O -> 11-cis-eicosenoate + CoA + H+ in the cytosol. RE3238, no gene assigned.
- 11-cis-eicosenoate + ATP C10H12N5O13P3 + CoA -> 11-cis-eicosenoyl-CoA + AMP C10H12N5O7P + Diphosphate in the cytosol. Long-Chain-Fatty-Acid Coenzyme A Ligase, no gene assigned.
- H+ + NADPH + O2 + Octadecenoyl-CoA (n-C18:1CoA) -> 2 H2O + Linoelaidyl coenzyme A + NADP+ in the cytosol. HMR 2359, no gene assigned.
- H+ + Linoelaidyl coenzyme A + Malonyl CoA C24H33N7O19P3S -> 3-Oxo-Eicosadienoyl Coenzyme A + CO2 + CoA in the cytosol. Very-Long-Chain 3-Oxoacyl Coenzyme A Synthase, no gene assigned.
- 3-Oxo-Eicosadienoyl Coenzyme A + H+ + NADPH -> 3(S)-Hydroxy-3-Oxo-Eicosadienoyl Coenzyme A + NADP+ in the cytosol. Very-Long-Chain 3-Oxoacyl Coenzyme A Reductase, no gene assigned.
- 3(S)-Hydroxy-3-Oxo-Eicosadienoyl Coenzyme A -> Trans,Cis-2,8,11-Eicosatrienoyl Coenzyme A + H2O in the cytosol. Very-Long-Chain (3R)-3-Hydroxyacyl Coenzyme A Dehydratase, no gene assigned.
- Trans,Cis-2,8,11-Eicosatrienoyl Coenzyme A + H+ + NADPH -> 8Z,11Z-Eicosadienoyl Coenzyme A + NADP+ in the cytosol. Very-Long-Chain Enoyl Coenzyme A Reductase, no gene assigned.
- 8Z,11Z-Eicosadienoyl Coenzyme A + H+ + NADPH + O2 -> 5Z,8Z,11Z-Eicosatrienoyl Coenzyme A + 2 H2O + NADP+ in the cytosol. HMR 2365, no gene assigned.
- ATP C10H12N5O13P3 + Butyrate (n-C4:0) + CoA -> AMP C10H12N5O7P + Butanoyl-CoA + Diphosphate in the cytosol. Carboxylic Acid:Coa Ligase (AMP-Forming), no gene assigned.
- ATP C10H12N5O13P3 + CoA + Decanoate (n-C10:0) -> AMP C10H12N5O7P + Decanoyl-CoA (n-C10:0CoA) + Diphosphate in the cytosol. Butyrate Coenzyme A Ligase, no gene assigned.
- Undecylic Acid + ATP C10H12N5O13P3 + CoA -> Undecanoyl Coenzyme A + AMP C10H12N5O7P + Diphosphate in the cytosol. Butyrate Coenzyme A Ligase, no gene assigned.
- ATP C10H12N5O13P3 + CoA + Tetradecenoate (n-C14:1) -> 9E-Tetradecenoyl Coenzyme A + AMP C10H12N5O7P + Diphosphate in the cytosol. Long-Chain-Fatty-Acid Coenzyme A Ligase, no gene assigned.
- 5Z-Tetradecenoic Acid + ATP C10H12N5O13P3 + CoA -> 5Z-Tetradecenoyl Coenzyme A + AMP C10H12N5O7P + Diphosphate in the cytosol. Long-Chain-Fatty-Acid Coenzyme A Ligase, no gene assigned.
- 7Z-Hexadecenoic Acid + ATP C10H12N5O13P3 + CoA -> 7Z-Hexadecenoyl Coenzyme A + AMP C10H12N5O7P + Diphosphate in the cytosol. Long-Chain-Fatty-Acid Coenzyme A Ligase, no gene assigned.
- 13Z-Octadecenoic Acid + ATP C10H12N5O13P3 + CoA -> 13Z-Octadecenoyl Coenzyme A + AMP C10H12N5O7P + Diphosphate in the cytosol. Long-Chain-Fatty-Acid Coenzyme A Ligase, no gene assigned.
- ATP C10H12N5O13P3 + CoA + Elaidic acid -> 9E-Octadecenoic Acid + AMP C10H12N5O7P + Diphosphate in the cytosol. Long-Chain-Fatty-Acid Coenzyme A Ligase, no gene assigned.
- 7Z-Octadecenoic Acid + ATP C10H12N5O13P3 + CoA -> 13Z-Octadecenoyl Coenzyme A + AMP C10H12N5O7P + Diphosphate in the cytosol. Long-Chain-Fatty-Acid Coenzyme A Ligase, no gene assigned.
- Nonadecanoic Acid + ATP C10H12N5O13P3 + CoA -> Nonadecanoyl Coenzyme A + AMP C10H12N5O7P + Diphosphate in the cytosol. Long-Chain-Fatty-Acid Coenzyme A Ligase, no gene assigned.
- Nonadecanoyl Coenzyme A + H+ + Malonyl CoA C24H33N7O19P3S -> 3-Oxoheneicosanoyl Coenzyme A + CO2 + CoA in the cytosol. Very-Long-Chain 3-Oxoacyl Coenzyme A Synthase, no gene assigned.
- 3-Oxoheneicosanoyl Coenzyme A + H+ + NADPH -> 3-Hydroxyheneicosanoyl Coenzyme A + NADP+ in the cytosol. Very-Long-Chain 3-Oxoacyl Coenzyme A Reductase, no gene assigned.
- 3-Hydroxyheneicosanoyl Coenzyme A -> (2E)-Heneicosenoyl Coenzyme A + H2O in the cytosol. Very-Long-Chain (3R)-3-Hydroxyacyl Coenzyme A Dehydratase, no gene assigned.
- (2E)-Heneicosenoyl Coenzyme A + H+ + NADPH -> Heneicosanoyl Coenzyme A + NADP+ in the cytosol. Very-Long-Chain Enoyl Coenzyme A Reductase, no gene assigned.
- Heneicosanoyl Coenzyme A + H+ + Malonyl CoA C24H33N7O19P3S -> 3-Oxotricosanoyl Coenzyme A + CO2 + CoA in the cytosol. Very-Long-Chain 3-Oxoacyl Coenzyme A Synthase, no gene assigned.
- 3-Oxotricosanoyl Coenzyme A + H+ + NADPH -> 3-Hydroxytricosanoyl Coenzyme A + NADP+ in the cytosol. Very-Long-Chain 3-Oxoacyl Coenzyme A Reductase, no gene assigned.
- 3-Hydroxytricosanoyl Coenzyme A -> (2E)-Tricosenoyl Coenzyme A + H2O in the cytosol. Very-Long-Chain (3R)-3-Hydroxyacyl Coenzyme A Dehydratase, no gene assigned.
- (2E)-Tricosenoyl Coenzyme A + H+ + NADPH -> Tricosanoyl Coenzyme A + NADP+ in the cytosol. Very-Long-Chain Enoyl Coenzyme A Reductase, no gene assigned.
- 9Z-Eicosenoic Acid + ATP C10H12N5O13P3 + CoA -> 9Z-Eicosenoyl Coenzyme A + AMP C10H12N5O7P + Diphosphate in the cytosol. Long-Chain-Fatty-Acid Coenzyme A Ligase, no gene assigned.
- 9Z-Eicosenoyl Coenzyme A + H+ + Malonyl CoA C24H33N7O19P3S -> 3-Oxo-11Cis-Docosenoyl Coenzyme A + CO2 + CoA in the cytosol. Very-Long-Chain 3-Oxoacyl Coenzyme A Synthase, no gene assigned.
- 3-Oxo-11Cis-Docosenoyl Coenzyme A + H+ + NADPH -> 3(S)-Hydroxy-11Cis-Docosenoyl Coenzyme A + NADP+ in the cytosol. Very-Long-Chain 3-Oxoacyl Coenzyme A Reductase, no gene assigned.
- 3(S)-Hydroxy-11Cis-Docosenoyl Coenzyme A -> Trans,Cis-2,11-Docosadienoyl Coenzyme A + H2O in the cytosol. Very-Long-Chain (3R)-3-Hydroxyacyl Coenzyme A Dehydratase, no gene assigned.
- Trans,Cis-2,11-Docosadienoyl Coenzyme A + H+ + NADPH -> 11Z-Docosenoyl Coenzyme A + NADP+ in the cytosol. Very-Long-Chain Enoyl Coenzyme A Reductase, no gene assigned.
- 5Z,8Z,11Z-Eicosatrienoic Acid + ATP C10H12N5O13P3 + CoA -> 5Z,8Z,11Z-Eicosatrienoyl Coenzyme A + AMP C10H12N5O7P + H+ + Diphosphate in the cytosol. Long-Chain-Fatty-Acid Coenzyme A Ligase, no gene assigned.
- Heneicosanoic Acid + ATP C10H12N5O13P3 + CoA -> Heneicosanoyl Coenzyme A + AMP C10H12N5O7P + Diphosphate in the cytosol. Long-Chain-Fatty-Acid Coenzyme A Ligase, no gene assigned.
- 11Z-Docosenoic Acid + ATP C10H12N5O13P3 + CoA -> 11Z-Docosenoyl Coenzyme A + AMP C10H12N5O7P + Diphosphate in the cytosol. Long-Chain-Fatty-Acid Coenzyme A Ligase, no gene assigned.
- Tricosanoic Acid + ATP C10H12N5O13P3 + CoA -> Tricosanoyl Coenzyme A + AMP C10H12N5O7P + Diphosphate in the cytosol. Long-Chain-Fatty-Acid Coenzyme A Ligase, no gene assigned.
- 11Z,14Z,17Z-Eicosatrienoic Acid + ATP C10H12N5O13P3 + CoA -> 11Z,14Z,17Z-Eicosatrienoyl Coenzyme A + AMP C10H12N5O7P + Diphosphate in the cytosol. Long-Chain-Fatty-Acid Coenzyme A Ligase, no gene assigned.
- 11Z,14Z,17Z-Eicosatrienoyl Coenzyme A + H+ + Malonyl CoA C24H33N7O19P3S -> 3-Oxo-Docosa-13,16,19-All-Cis-Trienoyl Coenzyme A + CO2 + CoA in the cytosol. Very-Long-Chain 3-Oxoacyl Coenzyme A Synthase, no gene assigned.
- 3-Oxo-Docosa-13,16,19-All-Cis-Trienoyl Coenzyme A + H+ + NADPH -> 3(S)-Hydroxy-Docosa-13,16,19-All-Cis-Trienoyl Coenzyme A + NADP+ in the cytosol. Very-Long-Chain 3-Oxoacyl Coenzyme A Reductase, no gene assigned.
- 3(S)-Hydroxy-Docosa-13,16,19-All-Cis-Trienoyl Coenzyme A -> Trans,Cis,Cis,Cis-2,13,16,19-Docosatetraenoyl Coenzyme A + H2O in the cytosol. Very-Long-Chain (3R)-3-Hydroxyacyl Coenzyme A Dehydratase, no gene assigned.
- Trans,Cis,Cis,Cis-2,13,16,19-Docosatetraenoyl Coenzyme A + H+ + NADPH -> 13Z,16Z,19Z-Docosatrienoyl Coenzyme A + NADP+ in the cytosol. Very-Long-Chain Enoyl Coenzyme A Reductase, no gene assigned.
- 10Z,13Z,16Z,19Z-Docosatetraenoic Acid + ATP C10H12N5O13P3 + CoA -> All-cis-10,13,16,19-docosatetraenoyl-CoA + AMP C10H12N5O7P + Diphosphate in the cytosol. Long-Chain-Fatty-Acid Coenzyme A Ligase, no gene assigned.
- 12Z,15Z,18Z,21Z-Tetracosatetraenoic Acid + ATP C10H12N5O13P3 + CoA -> All-cis-12,15,18,21-tetracosatetraenoyl-CoA + AMP C10H12N5O7P + Diphosphate in the cytosol. Long-Chain-Fatty-Acid Coenzyme A Ligase, no gene assigned.
- 11Z,14Z-Eicosadienoic Acid + ATP C10H12N5O13P3 + CoA -> Cis,cis-11,14-eicosadienoyl-CoA + AMP C10H12N5O7P + Diphosphate in the cytosol. Long-Chain-Fatty-Acid Coenzyme A Ligase, no gene assigned.
- Cis,cis-11,14-eicosadienoyl-CoA + H+ + Malonyl CoA C24H33N7O19P3S -> 3-Oxodocasa-Cis,Cis-13,16-Dienoyl Coenzyme A + CO2 + CoA in the cytosol. Very-Long-Chain 3-Oxoacyl Coenzyme A Synthase, no gene assigned.
- 3-Oxodocasa-Cis,Cis-13,16-Dienoyl Coenzyme A + H+ + NADPH -> (3S)-Hydroxy-Docasa-Cis,Cis-13,16-Dienoyl Coenzyme A + NADP+ in the cytosol. Very-Long-Chain 3-Oxoacyl Coenzyme A Reductase, no gene assigned.
- (3S)-Hydroxy-Docasa-Cis,Cis-13,16-Dienoyl Coenzyme A -> Trans,Cis,Cis-2,13,16-Docasatrienoyl Coenzyme A + H2O in the cytosol. Very-Long-Chain (3R)-3-Hydroxyacyl Coenzyme A Dehydratase, no gene assigned.
- Trans,Cis,Cis-2,13,16-Docasatrienoyl Coenzyme A + H+ + NADPH -> 13Z,16Z-Docosadienoyl Coenzyme A + NADP+ in the cytosol. Very-Long-Chain Enoyl Coenzyme A Reductase, no gene assigned.
- H+ + Malonyl CoA C24H33N7O19P3S + Palmitoyl-CoA (n-C16:0CoA) -> 3-Oxooctadecanoyl-CoA + CO2 + CoA in the cytosol. Very-Long-Chain 3-Oxoacyl Coenzyme A Synthase, no gene assigned.
- 3-Oxooctadecanoyl-CoA + H+ + NADPH -> 3-hydroxyoctadecanoyl-CoA(4-) + NADP+ in the cytosol. RE0581 (EC 1.1.1.211, 1.1.1.330), no gene assigned.
- 3-hydroxyoctadecanoyl-CoA(4-) -> H2O + Trans-Octadec-2-enoyl-CoA in the cytosol. Very-Long-Chain (3R)-3-Hydroxyacyl Coenzyme A Dehydratase, no gene assigned.
- H+ + NADPH + Trans-Octadec-2-enoyl-CoA -> NADP+ + Stearoyl-CoA (n-C18:0CoA) in the cytosol. Trans-2-enoyl-CoA reductase (18:0) (NADPH) (EC 1.3.1, 1.3.1.38, 1.3.1.93), no gene assigned.
- H+ + NADH + O2 + Stearoyl-CoA (n-C18:0CoA) -> 2 H2O + NAD+ + 11-Octadecenoyl Coenzyme A in the cytosol. Stearoyl Coenzyme A Desaturase (N-C18:0CoA -> N-C18:1CoA), no gene assigned.
- H+ + NADH + O2 + 11-Octadecenoyl Coenzyme A -> 2 H2O + Linoelaidyl coenzyme A + NAD+ in the cytosol. Fatty Acyl Coenzyme A Desaturase (N-C18:1CoA -> N-C18:2CoA), no gene assigned.
- H+ + NADPH + O2 + Stearoyl-CoA (n-C18:0CoA) -> 13Z-Octadecenoyl Coenzyme A + 2 H2O + NADP+ in the cytosol. Stearoyl Coenzyme A 9-Desaturase, no gene assigned.
- H+ + Malonyl CoA C24H33N7O19P3S + Stearoyl-CoA (n-C18:0CoA) -> 3-oxoicosanoyl-CoA(4-) + CO2 + CoA in the cytosol. RE0565 (EC 2.3.1.199), no gene assigned.
- 3-oxoicosanoyl-CoA(4-) + H+ + NADPH -> 3-hydroxyeicosanoyl-CoA (4-) + NADP+ in the cytosol. RE0566, no gene assigned.
- 3-hydroxyeicosanoyl-CoA (4-) -> Trans-eicos-2-enoyl-CoA + H2O in the cytosol. RE0567, no gene assigned.
- Trans-eicos-2-enoyl-CoA + H+ + NADPH -> Arachidyl coenzyme A + NADP+ in the cytosol. RE0568, no gene assigned.
- Arachidyl coenzyme A + H+ + Malonyl CoA C24H33N7O19P3S -> 3-oxodocosanoyl-CoA(4-) + CO2 + CoA in the cytosol. RE0569, no gene assigned.
- 3-oxodocosanoyl-CoA(4-) + H+ + NADPH -> 3-hydroxydocosanoyl-CoA (4-) + NADP+ in the cytosol. RE0570 (EC 1.1.1.330), no gene assigned.
- 3-hydroxydocosanoyl-CoA (4-) -> Trans-docos-2-enoyl-CoA + H2O in the cytosol. RE0571 (EC 4.2.1.134), no gene assigned.
- Trans-docos-2-enoyl-CoA + H+ + NADPH -> Docosanoyl Coenzyme A + NADP+ in the cytosol. Very-Long-Chain Enoyl Coenzyme A Reductase, no gene assigned.
- Docosanoyl Coenzyme A + H+ + Malonyl CoA C24H33N7O19P3S -> 3-oxotetracosanoyl-CoA + CO2 + CoA in the cytosol. Very-Long-Chain 3-Oxoacyl Coenzyme A Synthase, no gene assigned.
- 3-oxotetracosanoyl-CoA + H+ + NADPH -> 3-hydroxytetracosanoyl-CoA(4-) + NADP+ in the cytosol. RE0574 (EC 1.1.1.330), no gene assigned.
- 3-hydroxytetracosanoyl-CoA(4-) -> Trans-tetracos-2-enoyl-CoA + H2O in the cytosol. RE0575, no gene assigned.
- Trans-tetracos-2-enoyl-CoA + H+ + NADPH -> Lignocericyl coenzyme A + NADP+ in the cytosol. RE0576, no gene assigned.
- H2O + Lignocericyl coenzyme A -> CoA + H+ + Lignoceric acid in the cytosol. RE0579, no gene assigned.
- Trans-tetracos-2-enoyl-CoA + H+ + NADPH -> NADP+ + Tetracosanoyl CoA n C240CoA C45H78N7O17P3S in the cytosol. RE0576C, no gene assigned.
- H2O + Tetracosanoyl CoA n C240CoA C45H78N7O17P3S -> CoA + H+ + Lignoceric acid in the cytosol. Palmitoyl Coenzyme A Hydrolase, no gene assigned.
- H+ + Malonyl CoA C24H33N7O19P3S + Tetracosanoyl CoA n C240CoA C45H78N7O17P3S -> 3 Oxohexacosyl CoA C47H80N7O18P3S + CO2 + CoA in the cytosol. Very-Long-Chain 3-Oxoacyl Coenzyme A Synthase, no gene assigned.
- 3 Oxohexacosyl CoA C47H80N7O18P3S + H+ + NADPH -> 3-Hydroxyhexacosanoyl Coenzyme A + NADP+ in the cytosol. Very-Long-Chain 3-Oxoacyl Coenzyme A Reductase, no gene assigned.
- 3-Hydroxyhexacosanoyl Coenzyme A -> (2E)-Hexacosenoyl Coenzyme A + H2O in the cytosol. Very-Long-Chain (3R)-3-Hydroxyacyl Coenzyme A Dehydratase, no gene assigned.
- (2E)-Hexacosenoyl Coenzyme A + H+ + NADPH -> Hexacosanoyl CoA n C260CoA C47H82N7O17P3S + NADP+ in the cytosol. Very-Long-Chain Enoyl Coenzyme A Reductase, no gene assigned.
- Docosanoyl Coenzyme A + H2O -> CoA + Behenate, Docosanoate + H+ in the cytosol. Palmitoyl Coenzyme A Hydrolase, no gene assigned.
- Arachidyl coenzyme A + H2O -> Arachidic acid + CoA + H+ in the cytosol. Palmitoyl Coenzyme A Hydrolase, no gene assigned.
- H+ + NADPH + O2 + Stearoyl-CoA (n-C18:0CoA) -> 2 H2O + NADP+ + Vaccenyl coenzyme A in the cytosol. Stearoyl Coenzyme A 9-Desaturase, no gene assigned.
- H+ + Malonyl CoA C24H33N7O19P3S + Vaccenyl coenzyme A -> 3-Oxo-13-Cis-Eicosenoyl Coenzyme A + CO2 + CoA in the cytosol. Very-Long-Chain 3-Oxoacyl Coenzyme A Synthase, no gene assigned.
- 3-Oxo-13-Cis-Eicosenoyl Coenzyme A + H+ + NADPH -> 3(S)-Hydroxy-13-Cis-Eicosenoyl Coenzyme A + NADP+ in the cytosol. Very-Long-Chain 3-Oxoacyl Coenzyme A Reductase, no gene assigned.
- 3(S)-Hydroxy-13-Cis-Eicosenoyl Coenzyme A -> Trans,Cis-2,13-Eicosadienoyl Coenzyme A + H2O in the cytosol. Very-Long-Chain (3R)-3-Hydroxyacyl Coenzyme A Dehydratase, no gene assigned.
- Trans,Cis-2,13-Eicosadienoyl Coenzyme A + H+ + NADPH -> 13Z-Eicosenoyl Coenzyme A + NADP+ in the cytosol. Very-Long-Chain Enoyl Coenzyme A Reductase, no gene assigned.
- H+ + NADPH + O2 + Stearoyl-CoA (n-C18:0CoA) -> 9E-Octadecenoic Acid + 2 H2O + NADP+ in the cytosol. Stearoyl Coenzyme A 9-Desaturase, no gene assigned.
- H+ + NADPH + O2 + Stearoyl-CoA (n-C18:0CoA) -> 7Z-Octadecenoyl Coenzyme A + 2 H2O + NADP+ in the cytosol. Stearoyl Coenzyme A 9-Desaturase, no gene assigned.
- 7Z-Octadecenoyl Coenzyme A + H+ + Malonyl CoA C24H33N7O19P3S -> 3-Oxo-9-Cis-Eicosenoyl Coenzyme A + CO2 + CoA in the cytosol. Very-Long-Chain 3-Oxoacyl Coenzyme A Synthase, no gene assigned.